Pantothenate and CoA biosynthesis in Lactiplantibacillus pentosus DSM 20314
Subsystem of Lactobacillus pentosus DSM 20314 (Tjmoutinho/Lactobacillus), a genome-scale metabolic model of Lactiplantibacillus pentosus DSM 20314. It holds 11 reactions and 8 genes.
The model file names no subsystems; reactions are grouped by the subsystem or pathway that their identifiers have in BiGG, VMH, KEGG or MetaCyc, so a group may be only a fragment of its pathway.

1. ATP:pantothenate 4'-phosphotransferase, EC 2.7.1.33
   ATP + PAN <=> ADP + H+ + 4-phosphopantothenate  (cytosol)
   Genes: 1423791_._3_._peg_._285 or 1423791_._3_._peg_._285

2. (R)-4'-Phosphopantothenate:L-cysteine ligase, EC 6.3.2.5
   CTP + L-Cysteine + 4-phosphopantothenate => PPi + CMP + 2 H+ + (R)-4'-Phosphopantothenoyl-L-cysteine  (cytosol)
   Genes: 1423791_._3_._peg_._2320

3. ATP:pantothenate 4'-phosphotransferase, EC 2.7.1.33
   ATP + N-Pantothenoylcysteine <=> ADP + H+ + (R)-4'-Phosphopantothenoyl-L-cysteine  (cytosol)
   Genes: 1423791_._3_._peg_._285

4. N-[(R)-4'-Phosphopantothenoyl]-L-cysteine carboxy-lyase, EC 4.1.1.36
   H+ + (R)-4'-Phosphopantothenoyl-L-cysteine => CO2 + Phosphopantetheine  (cytosol)
   Genes: 1423791_._3_._peg_._2320 and 1423791_._3_._peg_._2320

5. ATP:pantetheine-4'-phosphate adenylyltransferase, EC 2.7.7.3
   ATP + Phosphopantetheine <=> PPi + Dephospho-CoA  (cytosol)
   Genes: 1423791_._3_._peg_._1604

6. ATP:dephospho-CoA 3'-phosphotransferase, EC 2.7.1.24
   ATP + Dephospho-CoA => ADP + CoA + H+  (cytosol)
   Genes: 1423791_._3_._peg_._2210

7. ATP:pantothenate 4'-phosphotransferase, EC 2.7.1.33, 2.7.1.34
   ATP + Pantetheine <=> ADP + H+ + Phosphopantetheine  (cytosol)
   Genes: 1423791_._3_._peg_._285

8. (R)-4'-Phosphopantothenate:L-cysteine ligase, EC 6.3.2.5, 6.3.2.51
   ATP + L-Cysteine + 4-phosphopantothenate => PPi + AMP + 2 H+ + (R)-4'-Phosphopantothenoyl-L-cysteine  (cytosol)
   Genes: 1423791_._3_._peg_._2320

9. (R)-Pantoate:NADP+ 2-oxidoreductase, EC 1.1.1.169
   NADP + Pantoate <=> NADPH + H+ + 2-Dehydropantoate  (cytosol)
   Genes: (1423791_._3_._peg_._2667 or 1423791_._3_._peg_._3053 or 1423791_._3_._peg_._3535) or (1423791_._3_._peg_._2667 or 1423791_._3_._peg_._3053 or 1423791_._3_._peg_._3535)

10. 5,10-Methylenetetrahydrofolate:3-methyl-2-oxobutanoate hydroxymethyltransferase, EC 2.1.2.11
   H2O + 3-Methyl-2-oxobutanoate + 5-10-Methylenetetrahydrofolate <=> Tetrahydrofolate + 2-Dehydropantoate  (cytosol)
   Genes: 1423791_._3_._peg_._2591

11. CoA:apo-[acyl-carrier-protein] pantetheinephosphotransferase, EC 2.7.8.-, 2.7.8.7
   CoA + apo-ACP => Adenosine 3-5-bisphosphate + ACP  (cytosol)